PEP-dependent transporter in an organism or community that the file does not name
Subsystem of GCF_009876375.1 (pascalaldo/bigg_models_data), a genome-scale metabolic model of an organism or community that the file does not name. It holds 6 reactions and 26 genes.
The model file names no subsystems; reactions are grouped by the subsystem or pathway that their identifiers have in BiGG, VMH, KEGG or MetaCyc, so a group may be only a fragment of its pathway.

reaction | equation | compartment | EC | gene rule | PMID
CELLBpts_2 | Cellobiose [extracellular space] + 2 H+ [cytosol] + Phosphoenolpyruvate [cytosol] => Cellobiose 6 phosphate C12H21O14P [cytosol] + Pyruvate [cytosol] | several | - | CLOINNGCF_009876375_00710 or CLOINNGCF_009876375_14520 or (CLOINNGCF_009876375_10065 and CLOINNGCF_009876375_18170) or (CLOINNGCF_009876375_00710 and CLOINNGCF_009876375_13815 and CLOINNGCF_009876375_20265) or (CLOINNGCF_009876375_01745 and CLOINNGCF_009876375_01750 and CLOINNGCF_009876375_01755) | -
DACHpts | Diacetylchitobiose [extracellular space] + Phosphoenolpyruvate [cytosol] => Diacetylchitobiose-6-phosphate [cytosol] + Pyruvate [cytosol] | several | - | CLOINNGCF_009876375_06375 and CLOINNGCF_009876375_06380 and CLOINNGCF_009876375_06385 | -
FUCpts | L-fuculose [extracellular space] + Phosphoenolpyruvate [cytosol] => L-Fuculose 1-phosphate [cytosol] + Pyruvate [cytosol] | several | - | - | -
GLCADpts | Alpha D-glucose [extracellular space] + Phosphoenolpyruvate [cytosol] => Alpha-D-glucose 6 phosphate [cytosol] + Pyruvate [cytosol] | several | - | CLOINNGCF_009876375_04250 or CLOINNGCF_009876375_12920 or CLOINNGCF_009876375_13985 or CLOINNGCF_009876375_14000 or (CLOINNGCF_009876375_12930 and CLOINNGCF_009876375_13070) | -
SBTpts: D-sorbitol transport via PEP:Pyr PTS | Phosphoenolpyruvate [cytosol] + D-Sorbitol [extracellular space] => Pyruvate [cytosol] + D-Sorbitol 6-phosphate [cytosol] | several | - | (CLOINNGCF_009876375_11955 and CLOINNGCF_009876375_15940) or (CLOINNGCF_009876375_16425 and CLOINNGCF_009876375_20810 and CLOINNGCF_009876375_20815) or (CLOINNGCF_009876375_13630 and CLOINNGCF_009876375_20810 and CLOINNGCF_009876375_20815 and CLOINNGCF_009876375_20820) | -
TGTpts | Phosphoenolpyruvate [cytosol] + Tagatose [extracellular space] => Pyruvate [cytosol] + D-Tagatose 6-phosphate [cytosol] | several | - | CLOINNGCF_009876375_03430 | -